De Novo Triacylglycerol Biosynthesis TG(a-25:0/14:0/22:0) (SMP0038833, PW039737)

Organism: Homo sapiens
Category: Metabolic

Summary
A triglyceride (TG, triacylglycerol, TAG, or triacylglyceride) is an ester derived from glycerol and three fatty acids. Triglycerides are the main constituents of body fat in humans and other animals, as well as vegetable fat. They are also present in the blood to enable the bidirectional transference of adipose fat and blood glucose from the liver, and are a major component of human skin oils. (Wikipedia) De novo biosynthesis of triglycerides is also known as the phosphatidic acid pathway, and it is mainly associated with the liver and adipose tissue. All membrane-localized enzymes are coloured dark green in the image. First, dihydroxyacetone phosphate (or glycerone phosphate) from glycolysis is used by the cytosolic enzyme glycerol-3-phosphate dehydrogenase [NAD(+)] to synthesize sn-glycerol 3-phosphate. Second, the mitochondrial outer membrane enzyme glycerol-3-phosphate acyltransferase esterifies an acyl-group to the sn-1 position of sn-glycerol 3-phosphate to form 1-acyl-sn-glycerol 3-phosphate (lysophosphatidic acid or LPA). The next three steps are localized to the endoplasmic reticulum membrane. The enzyme 1-acyl-sn-glycerol-3-phosphate acyltransferase converts LPA into phosphatidic acid (1,2-diacyl-sn-glycerol 3-phosphate) by esterifying an acyl-group to the sn-2 position of the glycerol backbone. Next, magnesium-dependent phosphatidate phosphatase catalyzes the conversion of phosphatidic acid into diacylglycerol. Last, the enzyme diacylglycerol O-acyltransferase synthesizes triacylglycerol from diacylglycerol and a fatty acyl-CoA.

Steps
1. NADH + Dihydroxyacetone phosphate + Hydrogen Ion => NAD + Glycerol 3-phosphate; enzyme: Glycerol-3-phosphate dehydrogenase [NAD(+)], cytoplasmic (GPD1)
2. Anteisopentacosanoyl-CoA + Glycerol 3-phosphate => Coenzyme A + LPA(a-25:0/0:0); enzyme: Glycerol-3-phosphate acyltransferase 1, mitochondrial (GPAM)
3. LPA(a-25:0/0:0) + Tetradecanoyl-CoA => Coenzyme A + PA(a-25:0/14:0); enzyme: 1-acyl-sn-glycerol-3-phosphate acyltransferase alpha (AGPAT1)
4. Water + PA(a-25:0/14:0) => DG(a-25:0/14:0/0:0) + Phosphate; enzyme: Phosphatidate phosphatase LPIN1 (LPIN1)
5. Docosanoyl-CoA + DG(a-25:0/14:0/0:0) => Coenzyme A + TG(a-25:0/14:0/22:0); enzyme: Diacylglycerol O-acyltransferase 1 (DGAT1)

Linked pathways
Glycolysis via Dihydroxyacetone phosphate

Proteins
Glycerol-3-phosphate acyltransferase 1, mitochondrial (GPAM, Q9HCL2); Glycerol-3-phosphate dehydrogenase [NAD(+)], cytoplasmic (GPD1, P21695); 1-acyl-sn-glycerol-3-phosphate acyltransferase alpha (AGPAT1, Q99943); Diacylglycerol O-acyltransferase 1 (DGAT1, O75907); Phosphatidate phosphatase LPIN1 (LPIN1, Q14693)

Metabolites
Anteisopentacosanoyl-CoA; Coenzyme A; DG(a-25:0/14:0/0:0); Dihydroxyacetone phosphate; Docosanoyl-CoA; Glycerol 3-phosphate; Hydrogen Ion; LPA(a-25:0/0:0); NAD; NADH; PA(a-25:0/14:0); Phosphate; TG(a-25:0/14:0/22:0); Tetradecanoyl-CoA; Water

References
PMID 18238778, PMID 21873652, PMID 16214399, PMID 8944226, PMID 24549054, PMID 7772607, PMID 14702039, PMID 17974005